Biotin metabolism - Staphylococcus lugdunensis N920143
KEGG pathway sln00780
Organism: Staphylococcus lugdunensis N920143 (Prokaryotes > Bacteria > Bacilli > Staphylococcus)
The steps and any description are KEGG's general ones. This genome's genes are matched to them by orthology.
Class: Metabolism > Metabolism of cofactors and vitamins

[Pimeloyl-ACP biosynthesis, BioC-BioH pathway, malonyl-ACP => pimeloyl-ACP (module M00572, partly present)]
1) Malonyl-[acyl-carrier protein] => Malonyl-[acp] methyl ester. Reaction R09543. No gene is listed for this step.
2) Malonyl-[acp] methyl ester => 3-Ketoglutaryl-[acp] methyl ester. Malonyl-[acp] methyl ester + Malonyl-[acyl-carrier protein] <=> 3-Ketoglutaryl-[acp] methyl ester + CO2 + Acyl-carrier protein (R10115, EC 2.3.1.179). Catalysed by 3-oxoacyl-[acyl-carrier-protein] synthase II: fabF (SLUG_18750).
3) 3-Ketoglutaryl-[acp] methyl ester => 3-Hydroxyglutaryl-[acp] methyl ester. 3-Ketoglutaryl-[acp] methyl ester + NADPH + H+ <=> 3-Hydroxyglutaryl-[acp] methyl ester + NADP+ (R10116, EC 1.1.1.100). Catalysed by 3-oxoacyl-[acyl-carrier protein] reductase: SLUG_02150, SLUG_02180, SLUG_03460, SLUG_16160, fabG (SLUG_16720).
4) 3-Hydroxyglutaryl-[acp] methyl ester => Enoylglutaryl-[acp] methyl ester. 3-Hydroxyglutaryl-[acp] methyl ester <=> Enoylglutaryl-[acp] methyl ester + H2O (R10117, EC 4.2.1.59). Catalysed by 3-hydroxyacyl-[acyl-carrier-protein] dehydratase: fabZ (SLUG_09670).
5) Enoylglutaryl-[acp] methyl ester => Glutaryl-[acp] methyl ester. Enoylglutaryl-[acp] methyl ester + NADPH + H+ <=> Glutaryl-[acp] methyl ester + NADP+ (R10118, EC 1.3.1.10). Catalysed by enoyl-[acyl-carrier protein] reductase I: fabI (SLUG_18520).
6) Glutaryl-[acp] methyl ester => 3-Ketopimeloyl-[acp] methyl ester. Glutaryl-[acp] methyl ester + Malonyl-[acyl-carrier protein] <=> 3-Ketopimeloyl-[acp] methyl ester + CO2 + Acyl-carrier protein (R10119, EC 2.3.1.179). Catalysed by 3-oxoacyl-[acyl-carrier-protein] synthase II: fabF.
7) 3-Ketopimeloyl-[acp] methyl ester => 3-Hydroxypimeloyl-[acp] methyl ester. 3-Ketopimeloyl-[acp] methyl ester + NADPH + H+ <=> 3-Hydroxypimeloyl-[acp] methyl ester + NADP+ (R10120, EC 1.1.1.100). Catalysed by 3-oxoacyl-[acyl-carrier protein] reductase: SLUG_02150, SLUG_02180, SLUG_03460, SLUG_16160, fabG.
8) 3-Hydroxypimeloyl-[acp] methyl ester => Enoylpimeloyl-[acp] methyl ester. 3-Hydroxypimeloyl-[acp] methyl ester <=> Enoylpimeloyl-[acp] methyl ester + H2O (R10121, EC 4.2.1.59). Catalysed by 3-hydroxyacyl-[acyl-carrier-protein] dehydratase: fabZ.
9) Enoylpimeloyl-[acp] methyl ester => Pimeloyl-[acyl-carrier protein] methyl ester. Enoylpimeloyl-[acp] methyl ester + NADPH + H+ <=> Pimeloyl-[acyl-carrier protein] methyl ester + NADP+ (R10122, EC 1.3.1.10). Catalysed by enoyl-[acyl-carrier protein] reductase I: fabI.
10) Pimeloyl-[acyl-carrier protein] methyl ester => Pimeloyl-[acyl-carrier protein]. Reaction R09725. No gene is listed for this step.

[Further reactions]
  Dethiobiotin => Biotin. Dethiobiotin + Sulfur donor + 2 S-Adenosyl-L-methionine + 2 e- + 2 H+ <=> Biotin + 2 L-Methionine + 2 5'-Deoxyadenosine (R01078, EC 2.8.1.6). Catalysed by biotin synthase: bioB (SLUG_12400).
  Biotin => Biotinyl-5'-AMP. ATP + Biotin <=> Diphosphate + Biotinyl-5'-AMP (R01074, EC 6.3.4.15). Catalysed by BirA family transcriptional regulator, biotin operon repressor / biotin---[acetyl-CoA-carboxylase] ligase: birA (SLUG_14470).
  Biotinyl-5'-AMP => Holo-[carboxylase]. Biotinyl-5'-AMP + Apo-[carboxylase] <=> AMP + Holo-[carboxylase] (R05145, EC 6.3.4.15). Catalysed by BirA family transcriptional regulator, biotin operon repressor / biotin---[acetyl-CoA-carboxylase] ligase: birA.
